Arginine and proline metabolism in an organism or community that the file does not name
Subsystem of 2862_or_mb1_mdr_rdr_dp_mb2_lib_bz_fix (JorgeAEP/JorgeEspejel_MasterThesis), a genome-scale metabolic model of an organism or community that the file does not name. It holds 46 reactions and 38 genes.
The model file names no subsystems; reactions are grouped by the subsystem or pathway that their identifiers have in BiGG, VMH, KEGG or MetaCyc, so a group may be only a fragment of its pathway.

1. Acetylornithine deacetylase (ACODA), EC 3.5.1.14, 3.5.1.16
   N2-Acetyl-L-ornithine + H2O -> Acetate + Ornithine  (cytosol)
   Genes: KJDHPH_02303 or KJDHPH_05045 or KJDHPH_05059 or KJDHPH_05305

2. Ornithine carbamoyltransferase (OCBT), EC 2.1.3.3
   Carbamoyl phosphate + Ornithine <-> L-Citrulline + H+ + Phosphate  (cytosol)
   Genes: KJDHPH_02487

3. Argininosuccinate synthase (ARGSS), EC 6.3.4.5
   L-Aspartate + ATP + L-Citrulline -> AMP + N(omega)-(L-Arginino)succinate + H+ + Diphosphate  (cytosol)
   Genes: KJDHPH_00645

4. Argininosuccinate lyase (ARGSL), EC 4.3.2.1
   N(omega)-(L-Arginino)succinate <-> L-Arginine + Fumarate  (cytosol)
   Genes: KJDHPH_00645 or KJDHPH_02368

5. Arginine racemase (ARGR)
   L-Arginine <-> D-Arginine  (cytosol)

6. L Arginine pyruvate transaminase (ARUH), EC 2.6.1.84
   L-Arginine + Pyruvate <-> 2-Oxoarginine + L-Alanine  (cytosol)
   Genes: KJDHPH_03592

7. Ornithine cyclodeaminase (ORNCD), EC 4.3.1.12
   Ornithine <-> Ammonium + L-Proline  (cytosol)
   Genes: KJDHPH_02043 or KJDHPH_04969

8. Proline oxidase  L proline  NAD (PRO1x), EC 1.5.1.2, 1.5.99.8
   NAD+ + L-Proline -> 1-Pyrroline-5-carboxylate + 2 H+ + NADH  (cytosol)
   Genes: KJDHPH_03600

9. 1-pyrroline-5-carboxylate dehydrogenase (P5CD), EC 1.2.1.88, 1.5.1.12
   1-Pyrroline-5-carboxylate + 2 H2O + NAD+ -> L-Glutamate + H+ + NADH  (cytosol)
   Genes: KJDHPH_00601

10. N-acetylglutamate synthase (ACGS), EC 2.3.1.1
   Acetyl-CoA + L-Glutamate -> N-Acetyl-L-glutamate + CoA + H+  (cytosol)
   Genes: KJDHPH_04600 or KJDHPH_05059

11. Acetylglutamate kinase (ACGK), EC 2.7.2.8
   N-Acetyl-L-glutamate + ATP -> N-Acetyl-L-glutamyl 5-phosphate + ADP  (cytosol)
   Genes: KJDHPH_01839

12. N-acetyl-g-glutamyl-phosphate reductase (AGPR), EC 1.2.1.38
   N-Acetyl-L-glutamate 5-semialdehyde + NADP+ + Phosphate <-> N-Acetyl-L-glutamyl 5-phosphate + H+ + NADPH  (cytosol)
   Genes: KJDHPH_00572

13. Acetylornithine transaminase (ACOTA), EC 2.6.1.11
   N2-Acetyl-L-ornithine + 2-Oxoglutarate <-> N-Acetyl-L-glutamate 5-semialdehyde + L-Glutamate  (cytosol)
   Genes: KJDHPH_02488

14. N-acetylornithine deacetylase (NACODA)
   N-Acetyl-L-glutamate 5-semialdehyde + H2O -> Acetate + L-Glutamate 5-semialdehyde  (cytosol)
   Genes: KJDHPH_05045

15. L-glutamate 5-semialdehyde dehydratase (spontaneous) (G5SADs)
   L-Glutamate 5-semialdehyde -> 1-Pyrroline-5-carboxylate + H2O + H+  (cytosol)
   Genes: none (spontaneous)

16. Pyrroline-5-carboxylate reductase (P5CR), EC 1.5.1.2
   1-Pyrroline-5-carboxylate + 2 H+ + NADPH -> NADP+ + L-Proline  (cytosol)
   Genes: KJDHPH_00604

17. Proline dehydrogenase (PROD2), EC 1.5.-.-, 1.5.99.8
   FAD + L-Proline -> 1-Pyrroline-5-carboxylate + FADH2 + H+  (cytosol)
   Genes: KJDHPH_00601 or KJDHPH_03600

18. Pyrroline-5-carboxylate reductase(nadh) (P5CRx), EC 1.5.1.2, 1.5.99.8
   1-Pyrroline-5-carboxylate + 2 H+ + NADH -> NAD+ + L-Proline  (cytosol)
   Genes: KJDHPH_00604

19. Proline dehydrogenase (q8) (PROD3)
   L-Proline + Ubiquinone-8 -> 1-Pyrroline-5-carboxylate + H+ + Ubiquinol-8  (cytosol)
   Genes: KJDHPH_00601

20. PROR
   L-Proline <-> D-Proline  (cytosol)

21. Ornithine transaminase (ORNTA), EC 2.6.1.13
   2-Oxoglutarate + Ornithine <-> L-Glutamate 5-semialdehyde + L-Glutamate  (cytosol)
   Genes: KJDHPH_02488

22. Glutamate 5-kinase (GLU5K), EC 2.7.2.11
   ATP + L-Glutamate -> ADP + L-Glutamate 5-phosphate  (cytosol)
   Genes: KJDHPH_05551

23. Glutamate-5-semialdehyde dehydrogenase (G5SD), EC 1.2.1.41
   L-Glutamate 5-phosphate + H+ + NADPH -> L-Glutamate 5-semialdehyde + NADP+ + Phosphate  (cytosol)
   Genes: KJDHPH_00153

24. 2-keto-4-methylthiobutyrate transamination (UNK3), EC 2.6.1.5, 2.6.1.57
   2-keto-4-methylthiobutyrate + L-Glutamate -> 2-Oxoglutarate + L-Methionine  (cytosol)
   Genes: KJDHPH_00753 or KJDHPH_02976

25. 4-aminobutyrate transaminase (ABTA), EC 2.6.1.19
   4-Aminobutanoate + 2-Oxoglutarate -> L-Glutamate + Succinic semialdehyde  (cytosol)
   Genes: KJDHPH_02488 or KJDHPH_03877

26. Succinate-semialdehyde dehydrogenase (NAD) (SSALx), EC 1.2.1.16, 1.2.1.24
   H2O + NAD+ + Succinic semialdehyde -> 2 H+ + NADH + Succinate  (cytosol)
   Genes: KJDHPH_00487 or KJDHPH_00488 or KJDHPH_02026

27. Succinate-semialdehyde dehydrogenase (NADP) (SSALy), EC 1.2.1.16, 1.2.1.79
   H2O + NADP+ + Succinic semialdehyde -> 2 H+ + NADPH + Succinate  (cytosol)
   Genes: KJDHPH_00487 or KJDHPH_02026 or KJDHPH_02180 or KJDHPH_03654

28. L erythro 4 Hydroxyglutamate2 oxoglutarate aminotransferase (EHGLAT), EC 2.6.1.23
   2-Oxoglutarate + L erythro 4 Hydroxyglutamate -> 4 Hydroxy 2 oxoglutarate + L-Glutamate  (cytosol)
   Genes: KJDHPH_03592

29. Putrescine Transaminase (PTRCTA), EC 2.6.1.29, 2.6.1.82
   2-Oxoglutarate + Putrescine -> 4-Aminobutanal + L-Glutamate  (cytosol)
   Genes: KJDHPH_03877

30. Aminobutyraldehyde dehydrogenase (ABUTD), EC 1.2.1.-, 1.2.1.19, 1.2.1.3
   4-Aminobutanal + H2O + NAD+ -> 4-Aminobutanoate + 2 H+ + NADH  (cytosol)
   Genes: KJDHPH_00985 or KJDHPH_02180

31. Adenosylmethionine decarboxylase (ADMDC), EC 4.1.1.50
   S-Adenosyl-L-methionine + H+ -> S-Adenosylmethioninamine + CO2  (cytosol)
   Genes: KJDHPH_05715

32. Spermidine synthase (SPMS), EC 2.5.1.16
   S-Adenosylmethioninamine + Putrescine -> 5-Methylthioadenosine + H+ + Spermidine  (cytosol)
   Genes: KJDHPH_02565 or KJDHPH_02743

33. Methylthioadenosine nucleosidase (MTAN), EC 3.2.2.16, 3.2.2.9
   5-Methylthioadenosine + H2O -> 5-Methylthio-D-ribose + Adenine  (cytosol)
   Genes: KJDHPH_04076

34. 5-methylthioribose kinase (MTRK), EC 2.7.1.100
   5-Methylthio-D-ribose + ATP -> 5-Methylthio-5-deoxy-D-ribose 1-phosphate + ADP + H+  (cytosol)

35. 5-methylthioribose-1-phosphate isomerase (MTRI), EC 5.3.1.23
   5-Methylthio-5-deoxy-D-ribose 1-phosphate <-> 5-Methylthio-5-deoxy-D-ribulose 1-phosphate  (cytosol)

36. 5-Methylthio-5-deoxy-D-ribulose 1-phosphate dehydratase (MDRPD), EC 4.2.1.109
   5-Methylthio-5-deoxy-D-ribulose 1-phosphate -> 2,3-diketo-5-methylthio-1-phosphopentane + H2O  (cytosol)

37. Aminopeptidase (pro-gly) (AMPTASEPG)
   H2O + L-Prolinylglycine -> Glycine + L-Proline  (cytosol)
   Genes: KJDHPH_01940 or KJDHPH_02797

38. Carbamoyl-phosphate synthase (glutamine-hydrolysing) (CBPS), EC 6.3.5.5
   2 ATP + L-Glutamine + H2O + Bicarbonate -> 2 ADP + Carbamoyl phosphate + L-Glutamate + 2 H+ + Phosphate  (cytosol)
   Genes: KJDHPH_04128 or KJDHPH_04129 or (KJDHPH_04128 and KJDHPH_04129)

39. L hydroxyproline reductase  NADP (HPROb), EC 1.5.1.12, 1.5.1.2
   L 1 Pyrroline 3 hydroxy 5 carboxylate + 2 H+ + NADPH <-> Trans 4 Hydroxy L proline + NADP+  (cytosol)

40. L-1-pyrroline-3-hydroxy-5-carboxylate dehydrogenase (PHCD), EC 1.2.1.88, 1.5.1.12
   L 1 Pyrroline 3 hydroxy 5 carboxylate + 2 H2O + NAD+ -> L erythro 4 Hydroxyglutamate + H+ + NADH  (cytosol)
   Genes: KJDHPH_00601

41. Putrescine acetyltransferase (PTRCAT1), EC 2.3.1.57
   Acetyl-CoA + Putrescine -> N Acetylputrescine + CoA + H+  (cytosol)
   Genes: KJDHPH_01949 or KJDHPH_04985

42. N acetylputrescine oxygen oxireductase  deaminating (APRTO2), EC 1.4.3.4
   N Acetylputrescine + H2O + O2 -> Hydrogen peroxide + N4 Acetylaminobutanal + Ammonium  (cytosol)

43. N4 AcetylaminobutanalNAD oxidoreductase (NABTNO), EC 1.2.1.3
   H2O + N4 Acetylaminobutanal + NAD+ -> 4 Acetamidobutanoate + 2 H+ + NADH  (cytosol)
   Genes: KJDHPH_00985

44. PY5CCR
   L 1 Pyrroline 3 hydroxy 5 carboxylate + NADH + 2 H+ -> Trans 4 Hydroxy L proline + NAD+  (cytosol)
   Genes: KJDHPH_00604

45. PY5CCR2
   L 1 Pyrroline 3 hydroxy 5 carboxylate + NADPH + 2 H+ -> Trans 4 Hydroxy L proline + NADP+  (cytosol)
   Genes: KJDHPH_00604

46. PY5CDHE
   L 1 Pyrroline 3 hydroxy 5 carboxylate + 2 H2O + NADP+ -> L erythro 4 Hydroxyglutamate + H+ + NADPH  (cytosol)
   Genes: KJDHPH_00601